One subsystem of Oxford Tomato Core Model (taritkonuntakiet/dphil-fba-models), a genome-scale metabolic model of an organism or community that the file does not name: 4 reactions.

reaction | equation | compartment | EC | gene rule | PMID
RXN-7978:NIL | CPD1F-130 + 2 H+ + 2 Reduced_ferredoxins + OXYGEN-MOLECULE => CPD1F-131 + H2O + 2 Oxidized_ferredoxins | plastid | 1.14.13.90 | - | -
RXN-7979:NIL | OXYGEN-MOLECULE + 2 H+ + 2 Reduced_ferredoxins + CPD1F-131 => 2 Oxidized_ferredoxins + H2O + CPD1F-133 | plastid | 1.14.13.90 | - | -
RXN-7984:NIL | L-Ascorbate + CPD1F-133 => H2O + CPD1F-131 + L-DEHYDRO-ASCORBATE | plastid | 1.10.99.3 | - | -
RXN-7985:NIL | L-Ascorbate + CPD1F-131 => H2O + CPD1F-130 + L-DEHYDRO-ASCORBATE | plastid | 1.10.99.3 | - | -

Subsystem: xanthophyllcycle, antheraxanthinandviolaxanthinbiosynthesis